Vitamin B12 metabolism in Lactobacillus casei A2 362
Subsystem of AGORA2 Lactobacillus casei A2 362, a genome-scale metabolic model of Lactobacillus casei A2 362, version 2.01. It holds 14 reactions and 4 genes.
Reactions are grouped by the subsystem they have in other AGORA2 strains.

reaction | equation | compartment | EC | gene rule | PMID
adenosylcobinamide amidohydrolase | adenosyl-cobyric acid + 1-Aminopropan-2-ol ⇌ Adenosyl cobinamide + H2O | cytoplasm | 3.5.1.90 | WP_003577810.1 | -
Adenosyl cobinamide kinase | Adenosyl cobinamide + ATP → Adenosyl cobinamide phosphate + ADP + H+ | cytoplasm | 2.7.1.156 | - | -
Adenosyl cobinamide phosphate guanyltransferase | Adenosyl cobinamide phosphate + GTP + H+ → Adenosine-GDP-cobinamide + Diphosphate | cytoplasm | 2.7.1.156 | - | -
Adenosylcobalamin 5-phosphate synthase | Adenosine-GDP-cobinamide + N1-(alpha-D-ribosyl)-5,6-dimethylbenzimidazole → Adenosylcobalamin + GMP + H+ | cytoplasm | 3.1.3.73 | - | -
Cobinamide adenyltransferase | ATP + Cobinamide + H+ ⇌ Adenosyl cobinamide + triphosphate(5-) | cytoplasm | 2.5.1.17 | - | -
precorrin-8X methylmutase | cobalt-precorrin 8 ⇌ Cobyrinate | cytoplasm | 5.4.1.2 | WP_003564230.1 | -
Oxygen Independent coproporphyrinogen-III oxidase | 2 S-Adenosyl-L-methionine + Coproporphyrinogen III → 2 CO2 + 2 5-Deoxyadenosine + 2 L-methionine + Protoporphyrinogen IX | cytoplasm | 1.3.99.22 | LCA2362_RS0108265 | -
protoporphyrinogen oxidase (anaerobic) | 3 Fumarate + Protoporphyrinogen IX → Protoporphyrin + 3 Succinate | cytoplasm | 1.3.3.4 | - | -
precorrin-8X methylmutase | H+ + Precorrin 8 → Hydrogenobyrinate | cytoplasm | 5.4.1.2 | WP_003564230.1 | -
Coenzyme B12 biosynthesis/Uroporphyrinogen III to Coenzyme B12 | 2 ATP + 2 L-glutamine + 2 H2O + Hydrogenobyrinate → 2 ADP + 2 L-glutamate + 2 H+ + Hydrogenobyrinate a,c diamide + 2 phosphate | cytoplasm | - | WP_003578547.1 | -
alpha-ribazole 5-phosphate phosphatase | N1-(5-Phospho-alpha-D-ribosyl)-5,6-dimethylbenzimidazole + H2O → phosphate + N1-(alpha-D-ribosyl)-5,6-dimethylbenzimidazole | cytoplasm | 3.1.3.- | - | -
uroporphyrinogen methyltransferase | 2 S-Adenosyl-L-methionine + Uroporphyrinogen III → 2 S-Adenosyl-L-homocysteine + dihydrosirohydrochlorin + H+ | cytoplasm | 2.1.1.107 | - | -
sirohydrochlorin dehydrogenase (NAD) | dihydrosirohydrochlorin + NAD+ → H+ + NADH + sirohydrochlorin | cytoplasm | 1.3.1.76, 2.1.1.107 | - | -
sirohydrochlorin ferrochelatase | Fe2+ + sirohydrochlorin → 3 H+ + Siroheme | cytoplasm | 2.1.1.107, 1.3.1.76, 4.99.1.4 | - | -